# Biosynthesis of secondary metabolites - Plectropomus leopardus (leopard coralgrouper) (part 2 of 3)
KEGG pathway plep01110
Organism: Plectropomus leopardus (leopard coralgrouper) (Eukaryotes > Animals > Fishes > other Teleostei)
Derived from the reference map by orthology, which does not show that the pathway is active here.

[Further reactions]
- (9Z,12Z,15Z)-Octadecatrienoic acid <=> Stearidonic acid. (9Z,12Z,15Z)-Octadecatrienoic acid + Reduced acceptor + Oxygen <=> Stearidonic acid + Acceptor + 2 H2O (R07861, EC 1.14.19.-). Catalysed by acyl-CoA 6-desaturase (Delta-6 desaturase): fads2 (121949837).
- L-Aspartate <=> Oxaloacetate. L-Aspartate + 2-Oxoglutarate <=> Oxaloacetate + L-Glutamate (R00355, EC 2.6.1.1). Catalysed by aspartate aminotransferase, cytoplasmic: got1l1, got1, 121966597; aspartate aminotransferase, mitochondrial: 121956984.
- Pyruvate <=> Phosphoenolpyruvate. ATP + Pyruvate <=> ADP + Phosphoenolpyruvate (R00200, EC 2.7.1.40). Catalysed by pyruvate kinase: pklr (121946164), pkmb (121950688), pkma (121965930).
- Pyruvate <=> Acetyl-CoA. Pyruvate + CoA + NAD+ <=> Acetyl-CoA + CO2 + NADH + H+ (R00209, EC 1.2.1.104). Catalysed by pyruvate dehydrogenase E1 component subunit alpha: pdha1b (121939929), pdha1a (121952990); pyruvate dehydrogenase E1 component subunit beta: pdhb (121960233), 121964852; dihydrolipoyl dehydrogenase: dld; pyruvate dehydrogenase E2 component (dihydrolipoyllysine-residue acetyltransferase): dlat (121952390).
- Oxaloacetate <=> Phosphoenolpyruvate. GTP + Oxaloacetate <=> GDP + Phosphoenolpyruvate + CO2 (R00431, EC 4.1.1.32). Catalysed by phosphoenolpyruvate carboxykinase (GTP): pck2 (121960432), pck1 (121960584).
- Oxaloacetate <=> Phosphoenolpyruvate. ITP + Oxaloacetate <=> IDP + Phosphoenolpyruvate + CO2 (R00726, EC 4.1.1.32). Catalysed by phosphoenolpyruvate carboxykinase (GTP): pck2, pck1.
- Sinapyl alcohol <=> Syringyl lignin (R03919, EC 1.11.1.7). Catalysed by peroxiredoxin 6: 121965213.
- 3,4-Dihydroxy-L-phenylalanine <=> Dopamine. 3,4-Dihydroxy-L-phenylalanine <=> Dopamine + CO2 (R02080, EC 4.1.1.28). Catalysed by aromatic-L-amino-acid/L-tryptophan decarboxylase: ddc.
- Dopamine <=> 3,4-Dihydroxyphenylacetaldehyde. Dopamine + H2O + Oxygen <=> 3,4-Dihydroxyphenylacetaldehyde + Ammonia + Hydrogen peroxide (R04300, EC 1.4.3.21, 1.4.3.4). Catalysed by monoamine oxidase: si:ch211-127i16.2 (121959596); primary-amine oxidase: 121956185, aoc2 (121956695).
- L-Tyrosine <=> 3-(4-Hydroxyphenyl)pyruvate. L-Tyrosine + H2O + Oxygen <=> 3-(4-Hydroxyphenyl)pyruvate + Ammonia + Hydrogen peroxide (R00729, EC 1.4.3.2). Catalysed by L-amino-acid oxidase: il4i1 (121943552), 121944726, 121962097, 121962098, 121962508, 121962509.
- L-Tyrosine <=> 3-(4-Hydroxyphenyl)pyruvate. L-Tyrosine + 2-Oxoglutarate <=> 3-(4-Hydroxyphenyl)pyruvate + L-Glutamate (R00734, EC 2.6.1.1, 2.6.1.5). Catalysed by tyrosine aminotransferase: tat; aspartate aminotransferase, cytoplasmic: got1l1, got1, 121966597; aspartate aminotransferase, mitochondrial: 121956984.
- L-Tyrosine <=> Tyramine. L-Tyrosine <=> Tyramine + CO2 (R00736, EC 4.1.1.28). Catalysed by aromatic-L-amino-acid/L-tryptophan decarboxylase: ddc.
- L-Tyrosine <=> 3,4-Dihydroxy-L-phenylalanine. L-Tyrosine + Tetrahydrobiopterin + Oxygen <=> 3,4-Dihydroxy-L-phenylalanine + 4a-Hydroxytetrahydrobiopterin (R07212, EC 1.14.16.2). Catalysed by tyrosine 3-monooxygenase: th (121949711), th2 (121961151).
- Coniferyl alcohol <=> Guaiacyl lignin (R02596, EC 1.11.1.7). Catalysed by peroxiredoxin 6: 121965213.
- 4-Coumaryl alcohol <=> p-Hydroxyphenyl lignin (R04007, EC 1.11.1.7). Catalysed by peroxiredoxin 6: 121965213.
- Dimethylallyl diphosphate <=> tRNA containing 6-isopentenyladenosine. Dimethylallyl diphosphate + tRNA adenine <=> Diphosphate + tRNA containing 6-isopentenyladenosine (R01122, EC 2.5.1.75). Catalysed by tRNA dimethylallyltransferase: trit1 (121958232).
- Menaquinone <=> Menaquinol. Menaquinone + H+ + NADH <=> Menaquinol + NAD+ (R02964, EC 1.6.5.2). Catalysed by NAD(P)H dehydrogenase (quinone): 121939634, nqo1 (121949501).
- Menaquinol <=> 2,3-Epoxymenaquinone. 2,3-Epoxymenaquinone + Gla protein + H2O <=> Menaquinol + Gla protein precursor + CO2 + Oxygen (R09991, EC 4.1.1.90). Catalysed by vitamin K-dependent gamma-carboxylase: ggcx (121959554).
- Menaquinone <=> 2,3-Epoxymenaquinone. 2,3-Epoxymenaquinone + Dithiothreitol <=> Menaquinone + Oxidized dithiothreitol + H2O (R09992, EC 1.17.4.4). Catalysed by vitamin-K-epoxide reductase (warfarin-sensitive): vkorc1l1 (121952702), vkorc1 (121958389).
- Phylloquinol <=> Phylloquinone. Phylloquinone + NADH + H+ <=> Phylloquinol + NAD+ (R03816, EC 1.6.5.2). Catalysed by NAD(P)H dehydrogenase (quinone): 121939634, nqo1.
- Phylloquinone <=> Vitamin K1 epoxide. Phylloquinone + Oxidized dithiothreitol + H2O <=> Vitamin K1 epoxide + Dithiothreitol (R03511, EC 1.17.4.4). Catalysed by vitamin-K-epoxide reductase (warfarin-sensitive): vkorc1l1, vkorc1.
- Phylloquinol <=> Vitamin K1 epoxide. Gla protein + Vitamin K1 epoxide + H2O <=> Gla protein precursor + Phylloquinol + CO2 + Oxygen (R05144, EC 4.1.1.90). Catalysed by vitamin K-dependent gamma-carboxylase: ggcx.
- L-Histidine <=> Histamine. L-Histidine <=> Histamine + CO2 (R01167, EC 4.1.1.22). Catalysed by histidine decarboxylase: hdc (121945095).
- 2-Oxoglutarate <=> Succinyl-CoA. 2-Oxoglutarate + CoA + NAD+ <=> Succinyl-CoA + CO2 + NADH + H+ (R08549, EC 1.2.1.105). Catalysed by 2-oxoglutarate dehydrogenase E1 component: ogdhl (121954633); dihydrolipoyl dehydrogenase: dld; 2-oxoglutarate dehydrogenase E2 component (dihydrolipoamide succinyltransferase): dlst (121953966), 121955220.
- L-Glutamate <=> N-Acetyl-L-glutamate. Acetyl-CoA + L-Glutamate <=> CoA + N-Acetyl-L-glutamate (R00259, EC 2.3.1.1). Catalysed by N-acetylglutamate synthase: nags (121956881).
- Uroporphyrinogen I <=> Coproporphyrinogen I. Uroporphyrinogen I <=> Coproporphyrinogen I + 4 CO2 (R04972, EC 4.1.1.37). Catalysed by uroporphyrinogen decarboxylase: urod.
- Coproporphyrinogen III <=> Coproporphyrin III. Coproporphyrinogen III + 3 Oxygen <=> Coproporphyrin III + 3 Hydrogen peroxide (R04178, EC 1.3.3.15). Catalysed by protoporphyrinogen/coproporphyrinogen III oxidase: ppox.
- Heme <=> Biliverdin. Heme + 3 [Reduced NADPH---hemoprotein reductase] + 3 Oxygen <=> Biliverdin + CO + Fe2+ + 3 [Oxidized NADPH---hemoprotein reductase] + 3 H2O (R00311, EC 1.14.14.18). Catalysed by heme oxygenase 1: hmox1b (121942196), hmox1a (121956113); heme oxygenase 2: hmox2a (121942351), hmox2b (121956313).
- Heme <=> Heme O. Heme + H2O + trans,trans-Farnesyl diphosphate <=> Heme O + Diphosphate (R07411, EC 2.5.1.141). Catalysed by heme o synthase: cox10 (121959169).
- Heme O <=> Heme A. Heme O + H2O + 2 Acceptor <=> Heme A + 2 Reduced acceptor (R07412, EC 1.17.99.9). Catalysed by heme a synthase: cox15 (121954709).
- 3-Phospho-D-glycerate <=> 3-Phospho-D-glyceroyl phosphate. ATP + 3-Phospho-D-glycerate <=> ADP + 3-Phospho-D-glyceroyl phosphate (R01512, EC 2.7.2.3). Catalysed by phosphoglycerate kinase: pgk1 (121952213).
- 3-Phospho-D-glycerate <=> 3-Phosphonooxypyruvate. 3-Phospho-D-glycerate + NAD+ <=> 3-Phosphonooxypyruvate + NADH + H+ (R01513, EC 1.1.1.95). Catalysed by D-3-phosphoglycerate dehydrogenase / 2-oxoglutarate reductase: phgdh (121949283).
- L-Serine <=> Pyruvate. L-Serine <=> Pyruvate + Ammonia (R00220, EC 4.3.1.17, 4.3.1.19). Catalysed by threonine dehydratase: 121954698; L-serine/L-threonine ammonia-lyase: 121944115, sdsl (121954146).
- L-Serine <=> O-Phospho-L-serine. O-Phospho-L-serine + H2O <=> L-Serine + Orthophosphate (R00582, EC 3.1.3.3). Catalysed by phosphoserine phosphatase: psph (121943286).
- O-Phospho-L-serine <=> 3-Phosphonooxypyruvate. O-Phospho-L-serine + 2-Oxoglutarate <=> 3-Phosphonooxypyruvate + L-Glutamate (R04173, EC 2.6.1.52). Catalysed by phosphoserine aminotransferase: psat1 (121944369).
- L-Serine <=> L-Cysteine. L-Serine + Hydrogen sulfide <=> L-Cysteine + H2O (R00891, EC 4.2.1.22). Catalysed by cystathionine beta-synthase: 121962760.
- L-Serine <=> L-Cystathionine. L-Serine + L-Homocysteine <=> L-Cystathionine + H2O (R01290, EC 4.2.1.22). Catalysed by cystathionine beta-synthase: 121962760.
- L-Cystathionine <=> L-Cysteine. L-Cystathionine + H2O <=> L-Cysteine + Ammonia + 2-Oxobutanoate (R01001, EC 4.4.1.1). Catalysed by cystathionine gamma-lyase: cth (121966044).
- L-Cystathionine <=> L-Homocysteine. L-Cystathionine + H2O <=> L-Homocysteine + Ammonia + Pyruvate (R01286, EC 4.4.1.13). Catalysed by kynurenine---oxoglutarate transaminase / cysteine-S-conjugate beta-lyase / glutamine---phenylpyruvate transaminase: 121937997, 121941048, kyat1 (121959701), 121959912.
- L-Homocysteine <=> L-Methionine. 5-Methyltetrahydrofolate + L-Homocysteine <=> Tetrahydrofolate + L-Methionine (R00946, EC 2.1.1.13). Catalysed by 5-methyltetrahydrofolate--homocysteine methyltransferase: mtr (121959124).
- 2-Oxo-5-methylthiopentanoic acid <=> Homomethionine. 2-Oxo-5-methylthiopentanoic acid + L-Amino acid <=> Homomethionine + 2-Oxo acid (R08622, EC 2.6.1.-). Catalysed by branched-chain amino acid aminotransferase: bcat2, bcat1.
- L-Homocysteine <=> L-Methionine. Betaine + L-Homocysteine <=> N,N-Dimethylglycine + L-Methionine (R02821, EC 2.1.1.5). Catalysed by betaine-homocysteine S-methyltransferase: 121944080, 121944246, 121944247, 121944389.
- L-Homocysteine <=> L-Methionine. S-Methyl-L-methionine + L-Homocysteine <=> 2 L-Methionine (R11063, EC 2.1.1.10). Catalysed by homocysteine S-methyltransferase: zgc:172121 (121940970).
- D-Glycerate <=> 2-Phospho-D-glycerate. D-Glycerate + ATP <=> 2-Phospho-D-glycerate + ADP (R08572, EC 2.7.1.165). Catalysed by glycerate 2-kinase: glyctk (121958055).
- 2-Phospho-D-glycerate <=> Phosphoenolpyruvate. 2-Phospho-D-glycerate <=> Phosphoenolpyruvate + H2O (R00658, EC 4.2.1.11). Catalysed by enolase 1/2/3: eno3 (121939045), 121945271, eno1a (121946690), 121958204, eno1b (121958934); enolase 4: eno4 (121955048).
- 2-Phospho-D-glycerate <=> 3-Phospho-D-glycerate (R01518, EC 5.4.2.11). Catalysed by 2,3-bisphosphoglycerate-dependent phosphoglycerate mutase: pgam1b (121941983), 121954469, pgam2 (121959864); bisphosphoglycerate/phosphoglycerate mutase: bpgm (121950612).
- Ammonia <=> L-Glutamine. L-Glutamine + H2O <=> L-Glutamate + Ammonia (R00256, EC 3.5.1.2, 6.3.5.5). Catalysed by glutaminase: gls2a (121947239), glsb (121948959), gls2b (121956774), glsa (121962893); carbamoyl-phosphate synthase / aspartate carbamoyltransferase / dihydroorotase: cad.
- L-Proline <=> (S)-1-Pyrroline-5-carboxylate. L-Proline + NAD+ <=> (S)-1-Pyrroline-5-carboxylate + NADH + H+ (R01248, EC 1.5.1.2). Catalysed by pyrroline-5-carboxylate reductase: pycr3 (121941406), pycr1b (121942493), pycr1a (121956664).
- L-Proline <=> (S)-1-Pyrroline-5-carboxylate. L-Proline + NADP+ <=> (S)-1-Pyrroline-5-carboxylate + NADPH + H+ (R01251, EC 1.5.1.2). Catalysed by pyrroline-5-carboxylate reductase: pycr3, pycr1b, pycr1a.
- L-Proline <=> (S)-1-Pyrroline-5-carboxylate. L-Proline + Quinone <=> (S)-1-Pyrroline-5-carboxylate + Hydroquinone (R01253, EC 1.5.5.2). Catalysed by proline dehydrogenase: prodhb (121944918), prodha (121959971).
- ATP + Glycerone <=> ADP + Glycerone phosphate (R01011, EC 2.7.1.29). Catalysed by triose/dihydroxyacetone kinase / FAD-AMP lyase (cyclizing): tkfc (121962471).
- ADP <=> ATP. ATP + H2O <=> ADP + Orthophosphate (R00086, EC 3.6.1.15, 3.6.1.5). Catalysed by apyrase: entpd3 (121946172), entpd1 (121958628); nucleoside-triphosphatase: ntpcr (121954760).
- ATP + 1-Acylglycerol <=> ADP + 1-Acyl-sn-glycerol 3-phosphate (R02757, EC 2.7.1.94). Catalysed by acylglycerol kinase: agk (121950035).
- Links 1-Acylglycerol and Glycerol. 1-Acylglycerol + H2O <=> Glycerol + Fatty acid (R01351, EC 3.1.1.23). Catalysed by acylglycerol lipase: mgll (121947032); abhydrolase domain-containing protein 16A: abhd16a (121945277).
- Links D-Glyceraldehyde and D-Glycerate. D-Glyceraldehyde + NAD+ + H2O <=> D-Glycerate + NADH + H+ (R01752, EC 1.2.1.3). Catalysed by aldehyde dehydrogenase (NAD+): aldh3a2a, 121943398, 121945102, aldh3a2b; aldehyde dehydrogenase family 9 member A1: 121941337, aldh9a1b; aldehyde dehydrogenase family 7 member A1: aldh7a1.
- Links Glycerol and Triacylglycerol. Glycerol + Fatty acid <=> Triacylglycerol (R01350, EC 3.1.1.34). Catalysed by lipoprotein lipase: lpla (121937831), lpl2a (121937842).
- Links Triacylglycerol and 1,2-Diacyl-sn-glycerol. Triacylglycerol + H2O <=> 1,2-Diacyl-sn-glycerol + Fatty acid (R02250, EC 3.1.1.3). Catalysed by bile salt-stimulated lipase: 121938274; patatin-like phospholipase domain-containing protein 3: pnpla3 (121961313); pancreatic lipase-related protein 1: 121954536; hepatic triacylglycerol lipase: lipca (121947597); endothelial lipase: lipg (121944319).
- 1,2-Diacyl-sn-glycerol <=> Phosphatidate. Phosphatidate + H2O <=> 1,2-Diacyl-sn-glycerol + Orthophosphate (R02239, EC 3.1.3.4). Catalysed by phospholipid phosphatase: plpp2b (121938127), plpp3 (121940033), 121951529, plpp2a (121953516), ppap2d (121956235), plpp1a (121959478); phosphatidate phosphatase LPIN: lpin2 (121951413), 121954142, 121955351, lpin1a (121958768), 121960484; diacylglycerol diphosphate phosphatase / phosphatidate phosphatase: plpp5 (121944668), plpp4 (121954944).
- Phosphatidylserine <=> Phosphatidylethanolamine. Phosphatidylserine <=> Phosphatidylethanolamine + CO2 (R02055, EC 4.1.1.65). Catalysed by phosphatidylserine decarboxylase: pisd (121960169).
- Phosphatidylethanolamine <=> Phosphatidate. Phosphatidylethanolamine + H2O <=> Ethanolamine + Phosphatidate (R02051, EC 3.1.4.4). Catalysed by phospholipase D1/2: pld2 (121952268), pld1a (121953347); phospholipase D3/4: pld3 (121943391), pld7 (121947749), pld4 (121953669).
- Phosphatidate <=> CDP-diacylglycerol. CTP + Phosphatidate <=> Diphosphate + CDP-diacylglycerol (R01799, EC 2.7.7.41). Catalysed by phosphatidate cytidylyltransferase: cds2 (121944026), cds1 (121944656), 121944716.
- Phosphatidylcholine <=> Phosphatidate. Phosphatidylcholine + H2O <=> Phosphatidate + Choline (R01310, EC 3.1.4.4). Catalysed by phospholipase D1/2: pld2, pld1a; phospholipase D3/4: pld3, pld7, pld4.
- Phosphatidate <=> 1-Acyl-sn-glycerol 3-phosphate. Phosphatidate + CoA <=> 1-Acyl-sn-glycerol 3-phosphate + Acyl-CoA (R02241, EC 2.3.1.51). Catalysed by lysophosphatidate acyltransferase: agpat2 (121960237); lysocardiolipin and lysophospholipid acyltransferase: lclat1 (121953914); lysophospholipid acyltransferase 1/2: mboat1 (121945822), mboat2a (121953818), mboat2b (121955260); lysophosphatidic acid acyltransferase / lysophosphatidylinositol acyltransferase: agpat3 (121948868), agpat4 (121954970); lysophosphatidiate acyltransferase: agpat5 (121954311).
- 1,2-Diacyl-sn-glycerol <=> Phosphatidate. ATP + 1,2-Diacyl-sn-glycerol <=> ADP + Phosphatidate (R02240, EC 2.7.1.107). Catalysed by diacylglycerol kinase (ATP): dgke (121942068), dgkd (121944070), dgkb (121945562), dgkaa (121946892), dgkg (121948893), dgkh (121948990), dgkab (121957507), si:dkey-172j4.3 (121961887), dgkza (121962649).
- Links Triacylglycerol and 1,2-Diacyl-sn-glycerol. Triacylglycerol + CoA <=> 1,2-Diacyl-sn-glycerol + Acyl-CoA (R02251, EC 2.3.1.20). Catalysed by diacylglycerol O-acyltransferase 2: dgat2 (121952909), mogat3b (121953073).
- Phosphatidylcholine <=> (9Z,12Z,15Z)-Octadecatrienoic acid. Phosphatidylcholine + H2O <=> 1-Acyl-sn-glycero-3-phosphocholine + (9Z,12Z,15Z)-Octadecatrienoic acid (R07859, EC 3.1.1.4). Catalysed by secretory phospholipase A2: 121941534, pla2g12a (121942230), proca1 (121942762), 121944602, pla2g1b (121944768), 121944867, pla2g12b (121955038), pla2g10 (121956505), pla2g3 (121959454), 121959930, 121960226; phospholipase B1, membrane-associated: 121953560, plb1 (121953970), 121955855; cytosolic phospholipase A2: 121957031, pla2g4ab (121966943); calcium-independent phospholipase A2: pla2g6 (121942265); HRAS-like suppressor 3: plaat1l (121937683), 121947982, 121953808.
- Phosphatidylcholine <=> (9Z,12Z,15Z)-Octadecatrienoic acid. Phosphatidylcholine + H2O <=> 2-Acyl-sn-glycero-3-phosphocholine + (9Z,12Z,15Z)-Octadecatrienoic acid (R07860, EC 3.1.1.32). Catalysed by HRAS-like suppressor 3: plaat1l, 121947982, 121953808.
- Phosphatidylethanolamine <=> 1,2-Diacyl-sn-glycerol. Phosphatidylethanolamine + H2O <=> 1,2-Diacyl-sn-glycerol + Ethanolamine phosphate (R02052, EC 3.1.4.62). Catalysed by sphingomyelin synthase / ceramide phosphoethanolamine synthase / phosphatidylethanolamine phospholipase C: sgms2a (121941826), sgms1a (121954572), 121962107.
- Phosphatidylethanolamine <=> Phosphatidyl-N-methylethanolamine. S-Adenosyl-L-methionine + Phosphatidylethanolamine <=> S-Adenosyl-L-homocysteine + Phosphatidyl-N-methylethanolamine (R02056, EC 2.1.1.17). Catalysed by phosphatidylethanolamine/phosphatidyl-N-methylethanolamine N-methyltransferase: pemt (121958811).
- Phosphatidyl-N-methylethanolamine <=> Phosphatidyl-N-dimethylethanolamine. S-Adenosyl-L-methionine + Phosphatidyl-N-methylethanolamine <=> S-Adenosyl-L-homocysteine + Phosphatidyl-N-dimethylethanolamine (R03424, EC 2.1.1.71). Catalysed by phosphatidylethanolamine/phosphatidyl-N-methylethanolamine N-methyltransferase: pemt.
- Phosphatidyl-N-dimethylethanolamine <=> Phosphatidylcholine. S-Adenosyl-L-methionine + Phosphatidyl-N-dimethylethanolamine <=> S-Adenosyl-L-homocysteine + Phosphatidylcholine (R01320, EC 2.1.1.71). Catalysed by phosphatidylethanolamine/phosphatidyl-N-methylethanolamine N-methyltransferase: pemt.
- Phosphatidylethanolamine <=> 1,2-Diacyl-sn-glycerol. CDP-ethanolamine + 1,2-Diacyl-sn-glycerol <=> CMP + Phosphatidylethanolamine (R02057, EC 2.7.8.1). Catalysed by ethanolaminephosphotransferase: selenoi (121955949); choline/ethanolamine phosphotransferase: cept1b (121960020).
- Phosphatidylserine <=> Phosphatidylethanolamine. Phosphatidylethanolamine + L-Serine <=> Phosphatidylserine + Ethanolamine (R07376, EC 2.7.8.29). Catalysed by phosphatidylserine synthase 2: ptdss2 (121950042).
- ADP <=> ATP. ATP + NDP <=> ADP + Nucleoside triphosphate (R00331, EC 2.7.4.6). Catalysed by nucleoside-diphosphate kinase: nme4 (121957320); adenylate/nucleoside-diphosphate kinase: ak9 (121955452).
- L-Ornithine <=> L-Glutamate 5-semialdehyde. L-Ornithine + 2-Oxoglutarate <=> L-Glutamate 5-semialdehyde + L-Glutamate (R00667, EC 2.6.1.13). Catalysed by ornithine--oxo-acid transaminase: oat (121958857).
- L-Ornithine <=> Putrescine. L-Ornithine <=> Putrescine + CO2 (R00670, EC 4.1.1.17). Catalysed by ornithine decarboxylase: 121939552, odc1 (121953921), 121956195, 121956825.
- N-Methylputrescine <=> 1-Methylpyrrolinium. N-Methylputrescine + Oxygen + H+ <=> 1-Methylpyrrolinium + Hydrogen peroxide + Ammonia (R04027, EC 1.4.3.21). Catalysed by primary-amine oxidase: 121956185, aoc2.
- S-Adenosylmethioninamine + Putrescine <=> Spermidine. S-Adenosylmethioninamine + Putrescine <=> 5'-Methylthioadenosine + Spermidine (R01920, EC 2.5.1.16). Catalysed by spermidine synthase: srm (121946992).
- sn-Glycerol 3-phosphate <=> Glycerone phosphate. sn-Glycerol 3-phosphate + NAD+ <=> Glycerone phosphate + NADH + H+ (R00842, EC 1.1.1.8). Catalysed by glycerol-3-phosphate dehydrogenase (NAD+): 121946819, 121949806, 121962731.
- sn-Glycerol 3-phosphate <=> Glycerone phosphate. sn-Glycerol 3-phosphate + FAD <=> Glycerone phosphate + FADH2 (R00848, EC 1.1.5.3). Catalysed by glycerol-3-phosphate dehydrogenase: gpd2 (121962686).
- sn-Glycerol 3-phosphate <=> 1-Acyl-sn-glycerol 3-phosphate. sn-Glycerol 3-phosphate + Acyl-CoA <=> 1-Acyl-sn-glycerol 3-phosphate + CoA (R00851, EC 2.3.1.15). Catalysed by glycerol-3-phosphate O-acyltransferase 1/2: gpat2 (121944855), gpam (121958701); glycerol-3-phosphate O-acyltransferase 3/4: gpat3 (121938731), agpat9l (121944018), 121944214, gpat4 (121960039).
- D-Ribulose 5-phosphate <=> D-Xylulose 5-phosphate (R01529, EC 5.1.3.1). Catalysed by ribulose-phosphate 3-epimerase: rpe (121949245).
- 4-Hydroxy-3-polyprenylbenzoate <=> 3,4-Dihydroxy-5-polyprenylbenzoate. 4-Hydroxy-3-polyprenylbenzoate + 2 Reduced [2Fe-2S] ferredoxin + Oxygen + 2 H+ <=> 3,4-Dihydroxy-5-polyprenylbenzoate + 2 Oxidized [2Fe-2S] ferredoxin + H2O (R08770, EC 1.14.15.45). Catalysed by 4-hydroxy-3-polyprenylbenzoate 5-hydroxylase / 2-methoxy-6-polyprenylphenol 4-hydroxylase: coq6 (121953908).
- 3,4-Dihydroxy-5-polyprenylbenzoate <=> 3-Methoxy-4-hydroxy-5-polyprenylbenzoate. 3,4-Dihydroxy-5-polyprenylbenzoate + S-Adenosyl-L-methionine <=> 3-Methoxy-4-hydroxy-5-polyprenylbenzoate + S-Adenosyl-L-homocysteine (R08771, EC 2.1.1.114). Catalysed by polyprenyldihydroxybenzoate methyltransferase / 3-demethylubiquinol 3-O-methyltransferase: coq3 (121945999).
- 3-Methoxy-4-hydroxy-5-polyprenylbenzoate <=> 2-Polyprenyl-6-methoxyphenol. 3-Methoxy-4-hydroxy-5-polyprenylbenzoate <=> 2-Polyprenyl-6-methoxyphenol + CO2 (R08772, EC 4.1.1.130). Catalysed by 4-hydroxy-3-methoxy-5-polyprenylbenzoate decarboxylase: coq4 (121959993).
- 2-Polyprenyl-6-methoxyphenol <=> 2-Polyprenyl-6-methoxy-1,4-benzoquinone. 2-Polyprenyl-6-methoxyphenol + Oxygen <=> 2-Polyprenyl-6-methoxy-1,4-benzoquinone + H2O (R08773, EC 1.14.13.-). Catalysed by 4-hydroxy-3-polyprenylbenzoate 5-hydroxylase / 2-methoxy-6-polyprenylphenol 4-hydroxylase: coq6.
- 2-Polyprenyl-6-methoxy-1,4-benzoquinone <=> 2-Polyprenyl-3-methyl-6-methoxy-1,4-benzoquinone. 2-Polyprenyl-6-methoxy-1,4-benzoquinone + S-Adenosyl-L-methionine <=> 2-Polyprenyl-3-methyl-6-methoxy-1,4-benzoquinone + S-Adenosyl-L-homocysteine (R08774). Catalysed by 2-methoxy-6-polyprenyl-1,4-benzoquinol methylase: coq5.
- 2-Polyprenyl-3-methyl-6-methoxy-1,4-benzoquinone <=> 2-Polyprenyl-3-methyl-5-hydroxy-6-methoxy-1,4-benzoquinone. 2-Polyprenyl-3-methyl-6-methoxy-1,4-benzoquinone + Reduced acceptor + Oxygen <=> 2-Polyprenyl-3-methyl-5-hydroxy-6-methoxy-1,4-benzoquinone + Acceptor + H2O (R08775, EC 1.14.13.-). Catalysed by 3-demethoxyubiquinol 3-hydroxylase: coq7.
- 2-Polyprenyl-3-methyl-5-hydroxy-6-methoxy-1,4-benzoquinone <=> Ubiquinone. 2-Polyprenyl-3-methyl-5-hydroxy-6-methoxy-1,4-benzoquinone + S-Adenosyl-L-methionine <=> Ubiquinone + S-Adenosyl-L-homocysteine (R08781, EC 2.1.1.64). Catalysed by polyprenyldihydroxybenzoate methyltransferase / 3-demethylubiquinol 3-O-methyltransferase: coq3.
- 2-Polyprenyl-3-methyl-6-methoxy-1,4-benzoquinone <=> 2-Polyprenyl-3-methyl-5-hydroxy-6-methoxy-1,4-benzoquinone. 2-Polyprenyl-3-methyl-6-methoxy-1,4-benzoquinone + NADH + Oxygen <=> 2-Polyprenyl-3-methyl-5-hydroxy-6-methoxy-1,4-benzoquinone + NAD+ + H2O (R13408, EC 1.14.13.253). Catalysed by 3-demethoxyubiquinone 3-hydroxylase (NADH): coq7.
- D-Fructose 6-phosphate <=> D-Fructose 1,6-bisphosphate. ATP + D-Fructose 6-phosphate <=> ADP + D-Fructose 1,6-bisphosphate (R00756, EC 2.7.1.11). Catalysed by 6-phosphofructokinase 1: pfkma (121946726), pfkla (121948755), 121951200, pfkmb (121955665), pfkpa (121960841).
- D-Fructose 1,6-bisphosphate <=> Glycerone phosphate + D-Glyceraldehyde 3-phosphate (R01068, EC 4.1.2.13). Catalysed by fructose-bisphosphate aldolase, class I: aldoca (121943106), aldob (121948511), aldocb (121952339), 121956416, aldoab (121958476).
- D-Glyceraldehyde 3-phosphate <=> Glycerone phosphate (R01015, EC 5.3.1.1). Catalysed by triosephosphate isomerase (TIM): tpi1b (121945293), tpi1a (121958271), 121965936.
- D-Glyceraldehyde 3-phosphate <=> 3-Phospho-D-glyceroyl phosphate. D-Glyceraldehyde 3-phosphate + Orthophosphate + NAD+ <=> 3-Phospho-D-glyceroyl phosphate + NADH + H+ (R01061, EC 1.2.1.12). Catalysed by glyceraldehyde 3-phosphate dehydrogenase (phosphorylating): gapdh (121945281), 121957567; glyceraldehyde-3-phosphate dehydrogenase (phosphorylating), spermatogenic: gapdhs (121946352).
- D-Glyceraldehyde 3-phosphate + D-Fructose 6-phosphate <=> D-Erythrose 4-phosphate + D-Xylulose 5-phosphate. D-Fructose 6-phosphate + D-Glyceraldehyde 3-phosphate <=> D-Erythrose 4-phosphate + D-Xylulose 5-phosphate (R01067, EC 2.2.1.1). Catalysed by transketolase: tktb (121946898), 121947100, tkta (121951342).
- D-Glyceraldehyde 3-phosphate + Sedoheptulose 7-phosphate <=> D-Xylulose 5-phosphate + D-Ribose 5-phosphate. Sedoheptulose 7-phosphate + D-Glyceraldehyde 3-phosphate <=> D-Ribose 5-phosphate + D-Xylulose 5-phosphate (R01641, EC 2.2.1.1). Catalysed by transketolase: tktb, 121947100, tkta.
- D-Ribose 5-phosphate <=> 5-Phospho-alpha-D-ribose 1-diphosphate. ATP + D-Ribose 5-phosphate <=> AMP + 5-Phospho-alpha-D-ribose 1-diphosphate (R01049, EC 2.7.6.1). Catalysed by ribose-phosphate pyrophosphokinase: prps1b (121948320), 121962744.
- D-Ribose 5-phosphate <=> D-Ribulose 5-phosphate (R01056, EC 5.3.1.6). Catalysed by ribose 5-phosphate isomerase A: rpia (121953737), 121966580.
- D-Glyceraldehyde 3-phosphate + Sedoheptulose 7-phosphate <=> D-Erythrose 4-phosphate + D-Fructose 6-phosphate. Sedoheptulose 7-phosphate + D-Glyceraldehyde 3-phosphate <=> D-Erythrose 4-phosphate + D-Fructose 6-phosphate (R08575, EC 2.2.1.2). Catalysed by transaldolase: taldo1 (121946057).
- D-Fructose 6-phosphate <=> D-Fructose 1,6-bisphosphate. D-Fructose 1,6-bisphosphate + H2O <=> D-Fructose 6-phosphate + Orthophosphate (R00762, EC 3.1.3.11). Catalysed by fructose-1,6-bisphosphatase I: fbp2 (121944376), fbp1a (121944634), fbp1b (121959870).
- L-2-Aminoadipate <=> 2-Oxoadipate. L-2-Aminoadipate + 2-Oxoglutarate <=> 2-Oxoadipate + L-Glutamate (R01939, EC 2.6.1.39). Catalysed by kynurenine/2-aminoadipate aminotransferase: aadat (121962038).
